# Histidine metabolism - Calothrix sp. PCC 6303
KEGG pathway calt00340
Organism: Calothrix sp. PCC 6303 (Prokaryotes > Bacteria > Cyanobacteriota > Calothrix)
Genes are placed on KEGG's reference pathway by orthology. The organism may not use every step.
Class: Metabolism > Amino acid metabolism

Histidine biosynthesis, PRPP => histidine (module M00026, partly present)
(1) 5-Phospho-alpha-D-ribose 1-diphosphate <=> 1-(5-Phospho-D-ribosyl)-ATP. 1-(5-Phospho-D-ribosyl)-ATP + Diphosphate <=> ATP + 5-Phospho-alpha-D-ribose 1-diphosphate (R01071, EC 2.4.2.17). Catalysed by ATP phosphoribosyltransferase: Cal6303_1308; ATP phosphoribosyltransferase regulatory subunit: Cal6303_4376.
(2) 1-(5-Phospho-D-ribosyl)-ATP => Phosphoribosyl-AMP. 1-(5-Phospho-D-ribosyl)-ATP + H2O <=> Phosphoribosyl-AMP + Diphosphate (R04035, EC 3.6.1.31). Catalysed by phosphoribosyl-AMP cyclohydrolase / phosphoribosyl-ATP pyrophosphohydrolase: Cal6303_4877.
(3) Phosphoribosyl-AMP => 5-(5-Phospho-D-ribosylaminoformimino)-1-(5-phosphoribosyl)-imidazole-4-carboxamide. Phosphoribosyl-AMP + H2O <=> 5-(5-Phospho-D-ribosylaminoformimino)-1-(5-phosphoribosyl)-imidazole-4-carboxamide (R04037, EC 3.5.4.19). Catalysed by phosphoribosyl-AMP cyclohydrolase: Cal6303_1670; phosphoribosyl-AMP cyclohydrolase / phosphoribosyl-ATP pyrophosphohydrolase: Cal6303_4877.
(4) 5-(5-Phospho-D-ribosylaminoformimino)-1-(5-phosphoribosyl)-imidazole-4-carboxamide <=> N-(5'-Phospho-D-1'-ribulosylformimino)-5-amino-1-(5''-phospho-D-ribosyl)-4-imidazolecarboxamide (R04640, EC 5.3.1.16). Catalysed by phosphoribosylformimino-5-aminoimidazole carboxamide ribotide isomerase: Cal6303_4496.
(5) N-(5'-Phospho-D-1'-ribulosylformimino)-5-amino-1-(5''-phospho-D-ribosyl)-4-imidazolecarboxamide => D-erythro-1-(Imidazol-4-yl)glycerol 3-phosphate. N-(5'-Phospho-D-1'-ribulosylformimino)-5-amino-1-(5''-phospho-D-ribosyl)-4-imidazolecarboxamide + L-Glutamine <=> D-erythro-1-(Imidazol-4-yl)glycerol 3-phosphate + 1-(5'-Phosphoribosyl)-5-amino-4-imidazolecarboxamide + L-Glutamate (R04558, EC 4.3.2.10). Catalysed by imidazole glycerol-phosphate synthase subunit HisF: Cal6303_1977; imidazole glycerol-phosphate synthase subunit HisH: Cal6303_4381.
(6) D-erythro-1-(Imidazol-4-yl)glycerol 3-phosphate => 3-(Imidazol-4-yl)-2-oxopropyl phosphate. D-erythro-1-(Imidazol-4-yl)glycerol 3-phosphate <=> 3-(Imidazol-4-yl)-2-oxopropyl phosphate + H2O (R03457, EC 4.2.1.19). Catalysed by imidazoleglycerol-phosphate dehydratase: Cal6303_3281.
(7) 3-(Imidazol-4-yl)-2-oxopropyl phosphate <=> L-Histidinol phosphate. L-Histidinol phosphate + 2-Oxoglutarate <=> 3-(Imidazol-4-yl)-2-oxopropyl phosphate + L-Glutamate (R03243, EC 2.6.1.9). Catalysed by histidinol-phosphate aminotransferase: Cal6303_5220.
(8) L-Histidinol phosphate => L-Histidinol. Reaction R03013. No gene is listed for this step.
(9) L-Histidinol => L-Histidinal. L-Histidinol + NAD+ <=> L-Histidinal + NADH + H+ (R03012, EC 1.1.1.23). Catalysed by histidinol dehydrogenase: Cal6303_3021, Cal6303_4691.
(10) L-Histidinal => L-Histidine. L-Histidinal + H2O + NAD+ <=> L-Histidine + NADH + H+ (R01163, EC 1.1.1.23). Catalysed by histidinol dehydrogenase: Cal6303_3021, Cal6303_4691.

Further reactions
* L-Histidine => Hercynine. L-Histidine + 3 S-Adenosyl-L-methionine + H+ <=> Hercynine + 3 S-Adenosyl-L-homocysteine (R01169, EC 2.1.1.44). Catalysed by L-histidine Nalpha-methyltransferase: Cal6303_3625.
* Imidazole-4-acetaldehyde => Imidazole-4-acetate. Imidazole-4-acetaldehyde + NAD+ + H2O <=> Imidazole-4-acetate + NADH + H+ (R04065, EC 1.2.1.3). Catalysed by aldehyde dehydrogenase (NAD+): Cal6303_4914.
* N-Methylhistamine => Methylimidazole acetaldehyde. N-Methylhistamine + H2O + Oxygen <=> Methylimidazole acetaldehyde + Ammonia + Hydrogen peroxide (R04674, EC 1.4.3.4). Catalysed by monoamine oxidase: Cal6303_1233.
